One subsystem of AGORA2 Shigella flexneri 2002017, a genome-scale metabolic model of Shigella flexneri 2002017, version 2.01: 14 reactions and 15 genes.

1. Erythrose 4-phosphate dehydrogenase, EC 1.2.1.72
   D-Erythrose 4-phosphate + H2O + NAD+ ⇌ 4-Phospho-D-erythronate + 2 H+ + NADH  (cytosol)
   Genes: 591020.3.2162.peg

2. Erythronate 4-phosphate (4per) dehydrogenase, EC 1.1.1.290
   4-Phospho-D-erythronate + NAD+ ⇌ H+ + NADH + 2-Oxo-3-hydroxy-4-phosphobutanoate  (cytosol)
   Genes: 591020.3.2864_3.peg

3. O-Phospho-4-hydroxy-L-threonine:2-oxoglutarate aminotransferase, EC 2.6.1.52
   L-glutamate + 2-Oxo-3-hydroxy-4-phosphobutanoate ⇌ 2-Oxoglutarate + O-Phospho-4-hydroxy-L-threonine  (cytosol)
   Genes: 591020.3.1045.peg

4. 4-Hydroxy-L-threonine synthase, EC 4.2.3.1
   H2O + O-Phospho-4-hydroxy-L-threonine → 4-Hydroxy-L-threonine + phosphate  (cytosol)
   Genes: g.2556.peg.3391

5. Pyridoxine 5-phosphate synthase, EC 2.6.99.2
   1-deoxy-D-xylulose 5-phosphate + NAD+ + O-Phospho-4-hydroxy-L-threonine → CO2 + 2 H2O + H+ + NADH + Pyridoxine 5-phosphate + phosphate  (cytosol)
   Genes: 591020.3.peg.3130

6. Pyridoxine 5-Phosphate Oxidase, EC 1.4.3.5
   O2 + Pyridoxine 5-phosphate → Hydrogen peroxide + Pyridoxal 5-phosphate  (cytosol)
   Genes: 591020.3.2006.peg

7. pyridoxine 5-phosphate oxidase (anaerboic, EC 1.4.3.5
   NAD+ + Pyridoxine 5-phosphate → H+ + NADH + Pyridoxal 5-phosphate  (cytosol)
   Genes: 591020.3.peg.2006

8. NAD-dependent threonine 4-phosphate dehydrogenase, EC 1.1.1.262
   NAD+ + O-Phospho-4-hydroxy-L-threonine ⇌ 2-Amino-3-oxo-4-phosphonooxybutyrate + H+ + NADH  (cytosol)
   Genes: 591020.3.58_6.peg

9. 4-hydroxythreonine-4-phosphate dehydrogenase, EC 1.1.1.262
   2-Amino-3-oxo-4-phosphonooxybutyrate + H+ → 3-Amino-2-oxopropyl phosphate + CO2  (cytosol)
   Genes: g.2556.peg.5469

10. pyridoxine 5-phosphate synthase, EC 2.6.99.2
   3-Amino-2-oxopropyl phosphate + 1-deoxy-D-xylulose 5-phosphate → 2 H2O + H+ + Pyridoxine 5-phosphate + phosphate  (cytosol)
   Genes: 591020.3.3130.peg

11. Pyridoxamine Kinase, EC 2.7.1.35
   ATP + Pyridoxamine → ADP + H+ + Pyridoxamine 5-phosphate  (cytosol)
   Genes: (g.2556.peg.1446 or g.2556.peg.2621) or g.2556.peg.2567

12. Pyridoxamine 5-Phosphate Oxidase, EC 1.4.3.5
   H2O + O2 + Pyridoxamine 5-phosphate → Hydrogen peroxide + Ammonium + Pyridoxal 5-phosphate  (cytosol)
   Genes: 591020.3.peg.2006

13. Pyridoxal Kinase, EC 2.7.1.35
   ATP + Pyridoxal → ADP + H+ + Pyridoxal 5-phosphate  (cytosol)
   Genes: 591020.3.2004_11.peg or 591020.3.2952_11.peg

14. Pyridoxine Kinase, EC 2.7.1.35
   ATP + Pyridoxine → ADP + H+ + Pyridoxine 5-phosphate  (cytosol)
   Genes: (g.2556.peg.1446 or g.2556.peg.2621) or g.2556.peg.2567

Genes: g.2556.peg.3391, g.2556.peg.5469, 591020.3.2162.peg, 591020.3.1045.peg, 591020.3.2006.peg, 591020.3.peg.2006, 591020.3.peg.3130, 591020.3.3130.peg, 591020.3.2864_3.peg, 591020.3.58_6.peg, g.2556.peg.1446, g.2556.peg.2621, g.2556.peg.2567, 591020.3.2004_11.peg, 591020.3.2952_11.peg

Subsystem: Vitamin B6 metabolism